A KEGG organism pathway
Organism: Streptomyces sp. CdTB01 (Prokaryotes > Bacteria > Actinomycetota > Streptomyces)
The steps and any description are KEGG's general ones. This genome's genes are matched to them by orthology.

[Reaction sequence 1]
(1) Pyruvate => (S)-2-Acetolactate. (S)-2-Acetolactate + CO2 <=> 2 Pyruvate (R00226, EC 2.2.1.6). Catalysed by acetolactate synthase I/II/III large subunit: AS200_15885, AS200_28525, AS200_36935, AS200_39040; acetolactate synthase I/III small subunit: AS200_15880.
(2) (S)-2-Acetolactate <=> 3-Hydroxy-3-methyl-2-oxobutanoic acid (R05071, EC 1.1.1.86). Catalysed by ketol-acid reductoisomerase: AS200_15875.
(3) 3-Hydroxy-3-methyl-2-oxobutanoic acid => (R)-2,3-Dihydroxy-3-methylbutanoate. (R)-2,3-Dihydroxy-3-methylbutanoate + NADP+ <=> 3-Hydroxy-3-methyl-2-oxobutanoic acid + NADPH + H+ (R04440, EC 1.1.1.86). Catalysed by ketol-acid reductoisomerase: AS200_15875.
* Alternative to steps 2-3: (S)-2-Acetolactate => (R)-2,3-Dihydroxy-3-methylbutanoate. (R)-2,3-Dihydroxy-3-methylbutanoate + NADP+ <=> (S)-2-Acetolactate + NADPH + H+ (R04439, EC 1.1.1.86). Catalysed by ketol-acid reductoisomerase: AS200_15875.
(4) (R)-2,3-Dihydroxy-3-methylbutanoate => 3-Methyl-2-oxobutanoic acid. (R)-2,3-Dihydroxy-3-methylbutanoate <=> 3-Methyl-2-oxobutanoic acid + H2O (R04441, EC 4.2.1.9). Catalysed by dihydroxy-acid dehydratase: AS200_21535.
(5) 3-Methyl-2-oxobutanoic acid <=> L-Valine. L-Valine + 2-Oxoglutarate <=> 3-Methyl-2-oxobutanoic acid + L-Glutamate (R01214, EC 2.6.1.42). Catalysed by branched-chain amino acid aminotransferase: AS200_15810, AS200_35920.
(6) New starting compound: 2-Oxobutanoate => (S)-2-Aceto-2-hydroxybutanoate. Pyruvate + 2-Oxobutanoate <=> (S)-2-Aceto-2-hydroxybutanoate + CO2 (R08648, EC 2.2.1.6). Catalysed by acetolactate synthase I/II/III large subunit: AS200_15885, AS200_28525, AS200_36935, AS200_39040; acetolactate synthase I/III small subunit: AS200_15880.
(7) (S)-2-Aceto-2-hydroxybutanoate <=> (R)-3-Hydroxy-3-methyl-2-oxopentanoate (R05069, EC 1.1.1.86). Catalysed by ketol-acid reductoisomerase: AS200_15875.
(8) (R)-3-Hydroxy-3-methyl-2-oxopentanoate => (R)-2,3-Dihydroxy-3-methylpentanoate. (R)-2,3-Dihydroxy-3-methylpentanoate + NADP+ <=> (R)-3-Hydroxy-3-methyl-2-oxopentanoate + NADPH + H+ (R05068, EC 1.1.1.86). Catalysed by ketol-acid reductoisomerase: AS200_15875.
(9) (R)-2,3-Dihydroxy-3-methylpentanoate => (S)-3-Methyl-2-oxopentanoic acid. (R)-2,3-Dihydroxy-3-methylpentanoate <=> (S)-3-Methyl-2-oxopentanoic acid + H2O (R05070, EC 4.2.1.9). Catalysed by dihydroxy-acid dehydratase: AS200_21535.
(10) (S)-3-Methyl-2-oxopentanoic acid <=> L-Isoleucine. L-Isoleucine + 2-Oxoglutarate <=> (S)-3-Methyl-2-oxopentanoic acid + L-Glutamate (R02199, EC 2.6.1.42). Catalysed by branched-chain amino acid aminotransferase: AS200_15810, AS200_35920.

[Reaction sequence 2]
(1) Oxaloacetate + Acetyl-CoA => Citrate. Citrate + CoA <=> Acetyl-CoA + H2O + Oxaloacetate (R00351, EC 2.3.3.1). Catalysed by citrate synthase: AS200_12850, AS200_12855, AS200_25785, AS200_28685.
(2) Citrate => Isocitrate. Citrate <=> cis-Aconitate + H2O (R01325, EC 4.2.1.3). Catalysed by aconitate hydratase: acnA (AS200_12450). Then: Isocitrate <=> cis-Aconitate + H2O (R01900, EC 4.2.1.3). Catalysed by aconitate hydratase: acnA. Alternatively: Citrate <=> Isocitrate (R01324, EC 4.2.1.3). Catalysed by aconitate hydratase: acnA.
(3) Isocitrate => 2-Oxoglutarate. Isocitrate + NADP+ <=> Oxalosuccinate + NADPH + H+ (R01899, EC 1.1.1.42). Catalysed by isocitrate dehydrogenase: AS200_08195. Then: Oxalosuccinate <=> 2-Oxoglutarate + CO2 (R00268, EC 1.1.1.42). Catalysed by isocitrate dehydrogenase: AS200_08195. Alternatively: Isocitrate + NADP+ <=> 2-Oxoglutarate + CO2 + NADPH + H+ (R00267, EC 1.1.1.42). Catalysed by isocitrate dehydrogenase: AS200_08195.

[Reaction sequence 3]
(1) L-Glutamate => N-Acetyl-L-glutamate. Acetyl-CoA + L-Glutamate <=> CoA + N-Acetyl-L-glutamate (R00259, EC 2.3.1.1). Catalysed by amino-acid N-acetyltransferase: AS200_21655; glutamate N-acetyltransferase / amino-acid N-acetyltransferase: AS200_35700; N-acetylglutamate synthase: AS200_18185.
(2) N-Acetyl-L-glutamate => N-Acetyl-L-glutamate 5-phosphate. ATP + N-Acetyl-L-glutamate <=> ADP + N-Acetyl-L-glutamate 5-phosphate (R02649, EC 2.7.2.8). Catalysed by acetylglutamate kinase: AS200_35705.
(3) N-Acetyl-L-glutamate 5-phosphate => N-Acetyl-L-glutamate 5-semialdehyde. N-Acetyl-L-glutamate 5-semialdehyde + Orthophosphate + NADP+ <=> N-Acetyl-L-glutamate 5-phosphate + NADPH + H+ (R03443, EC 1.2.1.38). Catalysed by N-acetyl-gamma-glutamyl-phosphate reductase: AS200_35695.
(4) N-Acetyl-L-glutamate 5-semialdehyde => N-Acetylornithine. N-Acetylornithine + 2-Oxoglutarate <=> N-Acetyl-L-glutamate 5-semialdehyde + L-Glutamate (R02283, EC 2.6.1.11). Catalysed by acetylornithine/N-succinyldiaminopimelate aminotransferase: AS200_35710.
(5) N-Acetylornithine => L-Ornithine. N-Acetylornithine + L-Glutamate <=> L-Ornithine + N-Acetyl-L-glutamate (R02282, EC 2.3.1.35). Catalysed by glutamate N-acetyltransferase / amino-acid N-acetyltransferase: AS200_35700.

[Reaction sequence 4]
(1) 3-Methyl-2-oxobutanoic acid + Acetyl-CoA => alpha-Isopropylmalate. alpha-Isopropylmalate + CoA <=> Acetyl-CoA + 3-Methyl-2-oxobutanoic acid + H2O (R01213, EC 2.3.3.13). Catalysed by 2-isopropylmalate synthase: AS200_15780, AS200_29890.
(2) alpha-Isopropylmalate => (2R,3S)-3-Isopropylmalate. alpha-Isopropylmalate <=> 2-Isopropylmaleate + H2O (R03968, EC 4.2.1.33). Catalysed by 3-isopropylmalate/(R)-2-methylmalate dehydratase large subunit: AS200_15620; 3-isopropylmalate/(R)-2-methylmalate dehydratase small subunit: AS200_15615. Then: (2R,3S)-3-Isopropylmalate <=> 2-Isopropylmaleate + H2O (R04001, EC 4.2.1.33). Catalysed by 3-isopropylmalate/(R)-2-methylmalate dehydratase large subunit: AS200_15620; 3-isopropylmalate/(R)-2-methylmalate dehydratase small subunit: AS200_15615.
(3) (2R,3S)-3-Isopropylmalate => 4-Methyl-2-oxopentanoate. (2R,3S)-3-Isopropylmalate + NAD+ <=> (2S)-2-Isopropyl-3-oxosuccinate + NADH + H+ (R04426, EC 1.1.1.85). Catalysed by 3-isopropylmalate dehydrogenase: AS200_15815. Then: 4-Methyl-2-oxopentanoate + CO2 <=> (2S)-2-Isopropyl-3-oxosuccinate (R01652). Non-enzymatic.

[Reaction sequence 5]
(1) L-Aspartate => 4-Phospho-L-aspartate. ATP + L-Aspartate <=> ADP + 4-Phospho-L-aspartate (R00480, EC 2.7.2.4). Catalysed by aspartate kinase: AS200_22340.
(2) 4-Phospho-L-aspartate => L-Aspartate 4-semialdehyde. L-Aspartate 4-semialdehyde + Orthophosphate + NADP+ <=> 4-Phospho-L-aspartate + NADPH + H+ (R02291, EC 1.2.1.11). Catalysed by aspartate-semialdehyde dehydrogenase: AS200_22335, AS200_29135.
(3) L-Aspartate 4-semialdehyde => L-2,4-Diaminobutanoate. L-Glutamate + L-Aspartate 4-semialdehyde <=> 2-Oxoglutarate + L-2,4-Diaminobutanoate (R06977, EC 2.6.1.76). Catalysed by diaminobutyrate-2-oxoglutarate transaminase: AS200_33885.
(4) L-2,4-Diaminobutanoate => N(gamma)-Acetyldiaminobutyrate. L-2,4-Diaminobutanoate + Acetyl-CoA <=> N(gamma)-Acetyldiaminobutyrate + CoA (R06978, EC 2.3.1.178). Catalysed by L-2,4-diaminobutyric acid acetyltransferase: AS200_33890.
(5) N(gamma)-Acetyldiaminobutyrate => Ectoine. N(gamma)-Acetyldiaminobutyrate <=> H2O + Ectoine (R06979, EC 4.2.1.108). Catalysed by L-ectoine synthase: ectC (AS200_33880).

[Reaction sequence 6 (genes listed for only part of it)]
(1) L-2-Aminoadipate => LysW-gamma-L-alpha-aminoadipate. L-2-Aminoadipate + alpha-Aminoadipate carrier protein LysW + ATP <=> LysW-gamma-L-alpha-aminoadipate + ADP + Orthophosphate (R09775, EC 6.3.2.43). Catalysed by [lysine-biosynthesis-protein LysW]---L-2-aminoadipate ligase: AS200_22005.
(2) LysW-gamma-L-alpha-aminoadipate => LysW-gamma-L-alpha-aminoadipyl 6-phosphate. LysW-gamma-L-alpha-aminoadipate + ATP <=> LysW-gamma-L-alpha-aminoadipyl 6-phosphate + ADP (R09776, EC 2.7.2.17). Catalysed by [amino group carrier protein]-L-2-aminoadipate/L-glutamate 6-kinase: AS200_22015.
(3) LysW-gamma-L-alpha-aminoadipyl 6-phosphate => LysW-gamma-L-alpha-aminoadipate 6-semialdehyde. LysW-gamma-L-alpha-aminoadipyl 6-phosphate + NADPH + H+ <=> LysW-gamma-L-alpha-aminoadipate 6-semialdehyde + NADP+ + Orthophosphate (R09777, EC 1.2.1.103). Catalysed by [amino group carrier protein]-6-phospho-L-2-aminoadipate/5-phospho-L-glutamate reductase: AS200_22010.
(4) LysW-gamma-L-alpha-aminoadipate 6-semialdehyde => LysW-gamma-L-lysine. Reaction R09778. No gene is listed for this step.
(5) LysW-gamma-L-lysine => L-Lysine. Reaction R09779. No gene is listed for this step.

[Reaction sequence 7 (genes listed for only part of it)]
(1) Pyruvate => (R)-2-Methylmalate. Reaction R07399. No gene is listed for this step.
(2) (R)-2-Methylmalate => 2-Methylmaleate. (R)-2-Methylmalate <=> 2-Methylmaleate + H2O (R03896, EC 4.2.1.35). Catalysed by 3-isopropylmalate/(R)-2-methylmalate dehydratase large subunit: AS200_15620; 3-isopropylmalate/(R)-2-methylmalate dehydratase small subunit: AS200_15615.
(3) 2-Methylmaleate => D-erythro-3-Methylmalate. 2-Methylmaleate + H2O <=> D-erythro-3-Methylmalate (R03898, EC 4.2.1.35). Catalysed by 3-isopropylmalate/(R)-2-methylmalate dehydratase large subunit: AS200_15620; 3-isopropylmalate/(R)-2-methylmalate dehydratase small subunit: AS200_15615.
(4) D-erythro-3-Methylmalate => 2-Oxobutanoate. 2-Oxobutanoate + CO2 + NADH + H+ <=> D-erythro-3-Methylmalate + NAD+ (R00994, EC 1.1.1.85). Catalysed by 3-isopropylmalate dehydrogenase: AS200_15815.

[Further reactions]
* LysW-L-glutamate => LysW-L-glutamyl 5-phosphate. LysW-L-glutamate + ATP <=> LysW-L-glutamyl 5-phosphate + ADP (R10930, EC 2.7.2.19). Catalysed by [amino group carrier protein]-L-2-aminoadipate/L-glutamate 6-kinase: AS200_22015.
* LysW-L-glutamyl 5-phosphate => LysW-L-glutamate 5-semialdehyde. LysW-L-glutamyl 5-phosphate + NADPH + H+ <=> LysW-L-glutamate 5-semialdehyde + NADP+ + Orthophosphate (R10931, EC 1.2.1.106). Catalysed by [amino group carrier protein]-6-phospho-L-2-aminoadipate/5-phospho-L-glutamate reductase: AS200_22010.
* 2-Oxoglutarate <=> L-Glutamate. L-Alanine + 2-Oxoglutarate <=> Pyruvate + L-Glutamate (R00258, EC 2.6.1.2). Catalysed by alanine-synthesizing transaminase: AS200_18805.
* Links 2-Oxoglutarate + L-Phenylalanine and L-Glutamate + Phenylpyruvate. L-Phenylalanine + 2-Oxoglutarate <=> Phenylpyruvate + L-Glutamate (R00694, EC 2.6.1.1). Catalysed by aspartate aminotransferase: AS200_20395, AS200_22035.
* Links 2-Oxoglutarate + L-Tyrosine and L-Glutamate + 3-(4-Hydroxyphenyl)pyruvate. L-Tyrosine + 2-Oxoglutarate <=> 3-(4-Hydroxyphenyl)pyruvate + L-Glutamate (R00734, EC 2.6.1.1). Catalysed by aspartate aminotransferase: AS200_20395, AS200_22035.
* 2-Oxoglutarate => Succinyl-CoA. 2 Reduced ferredoxin + Succinyl-CoA + CO2 + 2 H+ <=> 2 Oxidized ferredoxin + 2-Oxoglutarate + CoA (R01197, EC 1.2.7.11, 1.2.7.3). Catalysed by 2-oxoglutarate/2-oxoacid ferredoxin oxidoreductase subunit alpha: AS200_14340, AS200_20770; 2-oxoglutarate/2-oxoacid ferredoxin oxidoreductase subunit beta: AS200_14335, AS200_20775.
* 2-Oxoglutarate => Succinyl-CoA. 2-Oxoglutarate + CoA + NAD+ <=> Succinyl-CoA + CO2 + NADH + H+ (R08549, EC 1.2.1.105). Catalysed by dihydrolipoyl dehydrogenase: AS200_31970; multifunctional 2-oxoglutarate metabolism enzyme: kgd (AS200_17315).
* 2-Oxoadipate => Glutaryl-CoA. 2-Oxoadipate + CoA + NAD+ <=> Glutaryl-CoA + CO2 + NADH + H+ (R01933, EC 1.2.1.-). Catalysed by dihydrolipoyl dehydrogenase: AS200_31970.
* 2-Oxoadipate <=> L-2-Aminoadipate. L-2-Aminoadipate + 2-Oxoglutarate <=> 2-Oxoadipate + L-Glutamate (R01939, EC 2.6.1.39). Catalysed by 2-aminoadipate transaminase: AS200_21360.
* Pyruvate => Acetyl-CoA. Pyruvate + CoA + NAD+ <=> Acetyl-CoA + CO2 + NADH + H+ (R00209, EC 1.2.1.104). Catalysed by pyruvate dehydrogenase E1 component subunit alpha: AS200_39900; pyruvate dehydrogenase E1 component subunit beta: AS200_39905; pyruvate dehydrogenase E1 component: AS200_30725, AS200_31955; dihydrolipoyl dehydrogenase: AS200_31970; pyruvate dehydrogenase E2 component (dihydrolipoyllysine-residue acetyltransferase): AS200_31965, AS200_39910.
* Pyruvate => Acetyl-CoA. 2 Reduced ferredoxin + Acetyl-CoA + CO2 + 2 H+ <=> 2 Oxidized ferredoxin + Pyruvate + CoA (R01196, EC 1.2.7.1, 1.2.7.11). Catalysed by pyruvate ferredoxin oxidoreductase alpha subunit: porA (AS200_39855); pyruvate ferredoxin oxidoreductase beta subunit: AS200_39850; pyruvate ferredoxin oxidoreductase gamma subunit: AS200_39860; 2-oxoglutarate/2-oxoacid ferredoxin oxidoreductase subunit alpha: AS200_14340, AS200_20770; 2-oxoglutarate/2-oxoacid ferredoxin oxidoreductase subunit beta: AS200_14335, AS200_20775.
* 3-Methyl-2-oxobutanoic acid => 2-Methylpropanoyl-CoA. 3-Methyl-2-oxobutanoic acid + CoA + NAD+ <=> 2-Methylpropanoyl-CoA + CO2 + NADH + H+ (R01210, EC 1.2.1.25). Catalysed by 2-oxoisovalerate dehydrogenase E1 component subunit alpha: AS200_23130, AS200_23195; 2-oxoisovalerate dehydrogenase E1 component subunit beta: AS200_23125, AS200_23190; dihydrolipoyl dehydrogenase: AS200_31970; 2-oxoisovalerate dehydrogenase E2 component (dihydrolipoyl transacylase): AS200_23120, AS200_23185.
* 2-Oxobutanoate => Propanoyl-CoA. 2 Oxidized ferredoxin + 2-Oxobutanoate + CoA <=> 2 Reduced ferredoxin + Propanoyl-CoA + CO2 + 2 H+ (R01199, EC 1.2.7.1). Catalysed by pyruvate ferredoxin oxidoreductase alpha subunit: porA; pyruvate ferredoxin oxidoreductase beta subunit: AS200_39850; pyruvate ferredoxin oxidoreductase gamma subunit: AS200_39860.
* 2-Oxobutanoate <=> (S)-2-Aminobutanoate. (S)-2-Aminobutanoate + 2-Oxoglutarate <=> 2-Oxobutanoate + L-Glutamate (R10991, EC 2.6.1.42). Catalysed by branched-chain amino acid aminotransferase: AS200_15810, AS200_35920.
* (S)-3-Methyl-2-oxopentanoic acid => (S)-2-Methylbutanoyl-CoA. (S)-3-Methyl-2-oxopentanoic acid + CoA + NAD+ <=> (S)-2-Methylbutanoyl-CoA + CO2 + NADH + H+ (R03171, EC 1.2.1.25). Catalysed by 2-oxoisovalerate dehydrogenase E1 component subunit alpha: AS200_23130, AS200_23195; 2-oxoisovalerate dehydrogenase E1 component subunit beta: AS200_23125, AS200_23190; dihydrolipoyl dehydrogenase: AS200_31970; 2-oxoisovalerate dehydrogenase E2 component (dihydrolipoyl transacylase): AS200_23120, AS200_23185.
* Oxaloacetate <=> L-Aspartate. L-Aspartate + 2-Oxoglutarate <=> Oxaloacetate + L-Glutamate (R00355, EC 2.6.1.1). Catalysed by aspartate aminotransferase: AS200_20395, AS200_22035.
* alpha-Isopropylmalate => (2R,3S)-3-Isopropylmalate. (2R,3S)-3-Isopropylmalate <=> alpha-Isopropylmalate (R10170, EC 4.2.1.33). Catalysed by 3-isopropylmalate/(R)-2-methylmalate dehydratase large subunit: AS200_15620; 3-isopropylmalate/(R)-2-methylmalate dehydratase small subunit: AS200_15615.
* (2R,3S)-3-Isopropylmalate => 4-Methyl-2-oxopentanoate. (2R,3S)-3-Isopropylmalate + NAD+ <=> 4-Methyl-2-oxopentanoate + CO2 + NADH + H+ (R10052, EC 1.1.1.85). Catalysed by 3-isopropylmalate dehydrogenase: AS200_15815.
* 4-Methyl-2-oxopentanoate <=> L-Leucine. L-Leucine + 2-Oxoglutarate <=> 4-Methyl-2-oxopentanoate + L-Glutamate (R01090, EC 2.6.1.42). Catalysed by branched-chain amino acid aminotransferase: AS200_15810, AS200_35920.
* 4-Methyl-2-oxopentanoate => 3-Methylbutanoyl-CoA. 4-Methyl-2-oxopentanoate + CoA + NAD+ <=> 3-Methylbutanoyl-CoA + CO2 + NADH + H+ (R01651, EC 1.2.1.25). Catalysed by 2-oxoisovalerate dehydrogenase E1 component subunit alpha: AS200_23130, AS200_23195; 2-oxoisovalerate dehydrogenase E1 component subunit beta: AS200_23125, AS200_23190; dihydrolipoyl dehydrogenase: AS200_31970; 2-oxoisovalerate dehydrogenase E2 component (dihydrolipoyl transacylase): AS200_23120, AS200_23185.
* L-Alanine <=> Pyruvate. L-Alanine + Glyoxylate <=> Pyruvate + Glycine (R00369, EC 2.6.1.-). Catalysed by 2-aminoadipate transaminase: AS200_21360.
* 2-(2'-Methylthio)ethylmalic acid <=> 3-(2'-Methylthio)ethylmalic acid (R08620, EC 4.2.1.170). Catalysed by 3-isopropylmalate/(R)-2-methylmalate dehydratase large subunit: AS200_15620.
* Links 2-Oxo-5-methylthiopentanoic acid and Homomethionine. 2-Oxo-5-methylthiopentanoic acid + L-Amino acid <=> Homomethionine + 2-Oxo acid (R08622, EC 2.6.1.-). Catalysed by branched-chain amino acid aminotransferase: AS200_15810, AS200_35920.
* 2-(3'-Methylthio)propylmalic acid <=> 3-(3'-Methylthio)propylmalic acid (R08624, EC 4.2.1.170). Catalysed by 3-isopropylmalate/(R)-2-methylmalate dehydratase large subunit: AS200_15620.
* Links 2-Oxo-6-methylthiohexanoic acid and Dihomomethionine. 2-Oxo-6-methylthiohexanoic acid + L-Amino acid <=> Dihomomethionine + 2-Oxo acid (R08626, EC 2.6.1.-). Catalysed by branched-chain amino acid aminotransferase: AS200_15810, AS200_35920.
* 2-(4'-Methylthio)butylmalic acid <=> 3-(4'-Methylthio)butylmalic acid (R08628, EC 4.2.1.170). Catalysed by 3-isopropylmalate/(R)-2-methylmalate dehydratase large subunit: AS200_15620.
* 2-(5'-Methylthio)pentylmalic acid <=> 3-(5'-Methylthio)pentylmalic acid (R08634, EC 4.2.1.170). Catalysed by 3-isopropylmalate/(R)-2-methylmalate dehydratase large subunit: AS200_15620.
* 2-(6'-Methylthio)hexylmalic acid <=> 3-(6'-Methylthio)hexylmalic acid (R08641, EC 4.2.1.170). Catalysed by 3-isopropylmalate/(R)-2-methylmalate dehydratase large subunit: AS200_15620.
* 2-(7'-Methylthio)heptylmalic acid <=> 3-(7'-Methylthio)heptylmalic acid (R08645, EC 4.2.1.170). Catalysed by 3-isopropylmalate/(R)-2-methylmalate dehydratase large subunit: AS200_15620.

Name of this pathway: 2-Oxocarboxylic acid metabolism - Streptomyces sp. CdTB01
KEGG pathway scx01210
Class: Pathway map

[Modules complete in this genome]
* Valine/isoleucine biosynthesis, pyruvate => valine / 2-oxobutanoate => isoleucine (M00019)
* Ornithine biosynthesis, glutamate => ornithine (M00028)
* Ectoine biosynthesis, aspartate => ectoine (M00033)
* Citrate cycle, first carbon oxidation, oxaloacetate => 2-oxoglutarate (M00010)
* Citrate cycle, second carbon oxidation, 2-oxoglutarate => oxaloacetate (M00011)
* Leucine biosynthesis, 2-oxoisovalerate => 2-oxoisocaproate (M00432)
* Pyruvate oxidation, pyruvate => acetyl-CoA (M00307)
